A KEGG organism pathway
Organism: Legionella jordanis (Prokaryotes > Bacteria > other Gammaproteobacteria > Legionella)
Genes are placed on KEGG's reference pathway by orthology. The organism may not use every step.

Reaction sequence 1:
Step 1: Acetyl-[acyl-carrier protein] + Malonyl-[acyl-carrier protein] => Acetoacetyl-[acp]. Acetyl-[acyl-carrier protein] + Malonyl-[acyl-carrier protein] <=> Acetoacetyl-[acp] + CO2 + Acyl-carrier protein (R04355, EC 2.3.1.179, 2.3.1.41). Catalysed by 3-oxoacyl-[acyl-carrier-protein] synthase I: fabFn (NCTC11533_00293); 3-oxoacyl-[acyl-carrier-protein] synthase II: fabB_1 (NCTC11533_00125), fabFc (NCTC11533_00292), fabB_2 (NCTC11533_01328).
Step 2: Acetoacetyl-[acp] => (3R)-3-Hydroxybutanoyl-[acyl-carrier protein]. (3R)-3-Hydroxybutanoyl-[acyl-carrier protein] + NADP+ <=> Acetoacetyl-[acp] + NADPH + H+ (R04533, EC 1.1.1.100). Catalysed by 3-oxoacyl-[acyl-carrier protein] reductase: fabG_2 (NCTC11533_01326).
Step 3: (3R)-3-Hydroxybutanoyl-[acyl-carrier protein] => But-2-enoyl-[acyl-carrier protein]. (3R)-3-Hydroxybutanoyl-[acyl-carrier protein] <=> But-2-enoyl-[acyl-carrier protein] + H2O (R04428, EC 4.2.1.59). Catalysed by 3-hydroxyacyl-[acyl-carrier-protein] dehydratase: fabZ (NCTC11533_00482).
Step 4: But-2-enoyl-[acyl-carrier protein] => Butyryl-[acp]. Butyryl-[acp] + NAD+ <=> But-2-enoyl-[acyl-carrier protein] + NADH + H+ (R04429, EC 1.3.1.9). Catalysed by enoyl-[acyl-carrier protein] reductase I: fabI (NCTC11533_00648). Alternatively: Butyryl-[acp] + NADP+ <=> But-2-enoyl-[acyl-carrier protein] + NADPH + H+ (R04430, EC 1.3.1.10, 1.3.1.104). Catalysed by enoyl-[acyl-carrier protein] reductase I: fabI; enoyl-[acyl-carrier protein] reductase III: fabL (NCTC11533_00288).
Step 5: Butyryl-[acp] + Malonyl-[acyl-carrier protein] => 3-Oxohexanoyl-[acp]. Butyryl-[acp] + Malonyl-[acyl-carrier protein] <=> 3-Oxohexanoyl-[acp] + CO2 + Acyl-carrier protein (R04952, EC 2.3.1.179, 2.3.1.41). Catalysed by 3-oxoacyl-[acyl-carrier-protein] synthase I: fabFn; 3-oxoacyl-[acyl-carrier-protein] synthase II: fabB_1, fabFc, fabB_2.
Step 6: 3-Oxohexanoyl-[acp] => (3R)-3-Hydroxyhexanoyl-[acyl-carrier protein]. (3R)-3-Hydroxyhexanoyl-[acyl-carrier protein] + NADP+ <=> 3-Oxohexanoyl-[acp] + NADPH + H+ (R04953, EC 1.1.1.100). Catalysed by 3-oxoacyl-[acyl-carrier protein] reductase: fabG_2.
Step 7: (3R)-3-Hydroxyhexanoyl-[acyl-carrier protein] => trans-Hex-2-enoyl-[acp]. (3R)-3-Hydroxyhexanoyl-[acyl-carrier protein] <=> trans-Hex-2-enoyl-[acp] + H2O (R04954, EC 4.2.1.59). Catalysed by 3-hydroxyacyl-[acyl-carrier-protein] dehydratase: fabZ.
Step 8: trans-Hex-2-enoyl-[acp] => Hexanoyl-[acp]. Hexanoyl-[acp] + NAD+ <=> trans-Hex-2-enoyl-[acp] + NADH + H+ (R04955, EC 1.3.1.9). Catalysed by enoyl-[acyl-carrier protein] reductase I: fabI. Alternatively: Hexanoyl-[acp] + NADP+ <=> trans-Hex-2-enoyl-[acp] + NADPH + H+ (R04956, EC 1.3.1.10, 1.3.1.104). Catalysed by enoyl-[acyl-carrier protein] reductase I: fabI; enoyl-[acyl-carrier protein] reductase III: fabL.
Step 9: Hexanoyl-[acp] + Malonyl-[acyl-carrier protein] => 3-Oxooctanoyl-[acp]. Hexanoyl-[acp] + Malonyl-[acyl-carrier protein] <=> 3-Oxooctanoyl-[acp] + CO2 + Acyl-carrier protein (R04957, EC 2.3.1.179, 2.3.1.41). Catalysed by 3-oxoacyl-[acyl-carrier-protein] synthase I: fabFn; 3-oxoacyl-[acyl-carrier-protein] synthase II: fabB_1, fabFc, fabB_2.
Step 10: 3-Oxooctanoyl-[acp] => (3R)-3-Hydroxyoctanoyl-[acyl-carrier protein]. (3R)-3-Hydroxyoctanoyl-[acyl-carrier protein] + NADP+ <=> 3-Oxooctanoyl-[acp] + NADPH + H+ (R04536, EC 1.1.1.100). Catalysed by 3-oxoacyl-[acyl-carrier protein] reductase: fabG_2.
Step 11: (3R)-3-Hydroxyoctanoyl-[acyl-carrier protein] => trans-Oct-2-enoyl-[acp]. (3R)-3-Hydroxyoctanoyl-[acyl-carrier protein] <=> trans-Oct-2-enoyl-[acp] + H2O (R04537, EC 4.2.1.59). Catalysed by 3-hydroxyacyl-[acyl-carrier-protein] dehydratase: fabZ.
Step 12: trans-Oct-2-enoyl-[acp] => Octanoyl-[acp]. Octanoyl-[acp] + NAD+ <=> trans-Oct-2-enoyl-[acp] + NADH + H+ (R04958, EC 1.3.1.9). Catalysed by enoyl-[acyl-carrier protein] reductase I: fabI. Alternatively: Octanoyl-[acp] + NADP+ <=> trans-Oct-2-enoyl-[acp] + NADPH + H+ (R04959, EC 1.3.1.10, 1.3.1.104). Catalysed by enoyl-[acyl-carrier protein] reductase I: fabI; enoyl-[acyl-carrier protein] reductase III: fabL.
Step 13: Octanoyl-[acp] + Malonyl-[acyl-carrier protein] => 3-Oxodecanoyl-[acp]. Octanoyl-[acp] + Malonyl-[acyl-carrier protein] <=> 3-Oxodecanoyl-[acp] + CO2 + Acyl-carrier protein (R04960, EC 2.3.1.179, 2.3.1.41). Catalysed by 3-oxoacyl-[acyl-carrier-protein] synthase I: fabFn; 3-oxoacyl-[acyl-carrier-protein] synthase II: fabB_1, fabFc, fabB_2.
Step 14: 3-Oxodecanoyl-[acp] => (3R)-3-Hydroxydecanoyl-[acyl-carrier protein]. (3R)-3-Hydroxydecanoyl-[acyl-carrier protein] + NADP+ <=> 3-Oxodecanoyl-[acp] + NADPH (R04534, EC 1.1.1.100). Catalysed by 3-oxoacyl-[acyl-carrier protein] reductase: fabG_2.
Step 15: (3R)-3-Hydroxydecanoyl-[acyl-carrier protein] => trans-Dec-2-enoyl-[acp]. (3R)-3-Hydroxydecanoyl-[acyl-carrier protein] <=> trans-Dec-2-enoyl-[acp] + H2O (R04535, EC 4.2.1.59). Catalysed by 3-hydroxyacyl-[acyl-carrier-protein] dehydratase: fabZ.
Step 16: trans-Dec-2-enoyl-[acp] => Decanoyl-[acp]. Decanoyl-[acp] + NAD+ <=> trans-Dec-2-enoyl-[acp] + NADH + H+ (R04961, EC 1.3.1.9). Catalysed by enoyl-[acyl-carrier protein] reductase I: fabI. Alternatively: Decanoyl-[acp] + NADP+ <=> trans-Dec-2-enoyl-[acp] + NADPH + H+ (R04962, EC 1.3.1.10, 1.3.1.104). Catalysed by enoyl-[acyl-carrier protein] reductase I: fabI; enoyl-[acyl-carrier protein] reductase III: fabL.
Step 17: Decanoyl-[acp] + Malonyl-[acyl-carrier protein] => 3-Oxododecanoyl-[acp]. Decanoyl-[acp] + Malonyl-[acyl-carrier protein] <=> 3-Oxododecanoyl-[acp] + CO2 + Acyl-carrier protein (R04963, EC 2.3.1.179, 2.3.1.41). Catalysed by 3-oxoacyl-[acyl-carrier-protein] synthase I: fabFn; 3-oxoacyl-[acyl-carrier-protein] synthase II: fabB_1, fabFc, fabB_2.
Step 18: 3-Oxododecanoyl-[acp] => (3R)-3-Hydroxydodecanoyl-[acyl-carrier protein]. (3R)-3-Hydroxydodecanoyl-[acyl-carrier protein] + NADP+ <=> 3-Oxododecanoyl-[acp] + NADPH + H+ (R04964, EC 1.1.1.100). Catalysed by 3-oxoacyl-[acyl-carrier protein] reductase: fabG_2.
Step 19: (3R)-3-Hydroxydodecanoyl-[acyl-carrier protein] => trans-Dodec-2-enoyl-[acp]. (3R)-3-Hydroxydodecanoyl-[acyl-carrier protein] <=> trans-Dodec-2-enoyl-[acp] + H2O (R04965, EC 4.2.1.59). Catalysed by 3-hydroxyacyl-[acyl-carrier-protein] dehydratase: fabZ.
Step 20: trans-Dodec-2-enoyl-[acp] => Dodecanoyl-[acyl-carrier protein]. Dodecanoyl-[acyl-carrier protein] + NAD+ <=> trans-Dodec-2-enoyl-[acp] + NADH + H+ (R04724, EC 1.3.1.9). Catalysed by enoyl-[acyl-carrier protein] reductase I: fabI. Alternatively: Dodecanoyl-[acyl-carrier protein] + NADP+ <=> trans-Dodec-2-enoyl-[acp] + NADPH + H+ (R04725, EC 1.3.1.10, 1.3.1.104). Catalysed by enoyl-[acyl-carrier protein] reductase I: fabI; enoyl-[acyl-carrier protein] reductase III: fabL.
Step 21: Dodecanoyl-[acyl-carrier protein] + Malonyl-[acyl-carrier protein] => 3-Oxotetradecanoyl-[acp]. Dodecanoyl-[acyl-carrier protein] + Malonyl-[acyl-carrier protein] <=> 3-Oxotetradecanoyl-[acp] + CO2 + Acyl-carrier protein (R04726, EC 2.3.1.179, 2.3.1.41). Catalysed by 3-oxoacyl-[acyl-carrier-protein] synthase I: fabFn; 3-oxoacyl-[acyl-carrier-protein] synthase II: fabB_1, fabFc, fabB_2.
Step 22: 3-Oxotetradecanoyl-[acp] => (3R)-3-Hydroxytetradecanoyl-[acyl-carrier protein]. (3R)-3-Hydroxytetradecanoyl-[acyl-carrier protein] + NADP+ <=> 3-Oxotetradecanoyl-[acp] + NADPH + H+ (R04566, EC 1.1.1.100). Catalysed by 3-oxoacyl-[acyl-carrier protein] reductase: fabG_2.
Step 23: (3R)-3-Hydroxytetradecanoyl-[acyl-carrier protein] => trans-Tetradec-2-enoyl-[acp]. (3R)-3-Hydroxytetradecanoyl-[acyl-carrier protein] <=> trans-Tetradec-2-enoyl-[acp] + H2O (R04568, EC 4.2.1.59). Catalysed by 3-hydroxyacyl-[acyl-carrier-protein] dehydratase: fabZ.
Step 24: trans-Tetradec-2-enoyl-[acp] => Tetradecanoyl-[acp]. Tetradecanoyl-[acp] + NAD+ <=> trans-Tetradec-2-enoyl-[acp] + NADH + H+ (R04966, EC 1.3.1.9). Catalysed by enoyl-[acyl-carrier protein] reductase I: fabI. Alternatively: Tetradecanoyl-[acp] + NADP+ <=> trans-Tetradec-2-enoyl-[acp] + NADPH + H+ (R04967, EC 1.3.1.10, 1.3.1.104). Catalysed by enoyl-[acyl-carrier protein] reductase I: fabI; enoyl-[acyl-carrier protein] reductase III: fabL.
Step 25: Tetradecanoyl-[acp] + Malonyl-[acyl-carrier protein] => 3-Oxohexadecanoyl-[acp]. Tetradecanoyl-[acp] + Malonyl-[acyl-carrier protein] <=> 3-Oxohexadecanoyl-[acp] + CO2 + Acyl-carrier protein (R04968, EC 2.3.1.179, 2.3.1.41). Catalysed by 3-oxoacyl-[acyl-carrier-protein] synthase I: fabFn; 3-oxoacyl-[acyl-carrier-protein] synthase II: fabB_1, fabFc, fabB_2.
Step 26: 3-Oxohexadecanoyl-[acp] => (3R)-3-Hydroxypalmitoyl-[acyl-carrier protein]. (3R)-3-Hydroxypalmitoyl-[acyl-carrier protein] + NADP+ <=> 3-Oxohexadecanoyl-[acp] + NADPH + H+ (R04543, EC 1.1.1.100). Catalysed by 3-oxoacyl-[acyl-carrier protein] reductase: fabG_2.
Step 27: (3R)-3-Hydroxypalmitoyl-[acyl-carrier protein] => trans-Hexadec-2-enoyl-[acp]. (3R)-3-Hydroxypalmitoyl-[acyl-carrier protein] <=> trans-Hexadec-2-enoyl-[acp] + H2O (R04544, EC 4.2.1.59). Catalysed by 3-hydroxyacyl-[acyl-carrier-protein] dehydratase: fabZ.
Step 28: trans-Hexadec-2-enoyl-[acp] => Hexadecanoyl-[acp]. Hexadecanoyl-[acp] + NAD+ <=> trans-Hexadec-2-enoyl-[acp] + NADH + H+ (R04969, EC 1.3.1.9). Catalysed by enoyl-[acyl-carrier protein] reductase I: fabI. Alternatively: Hexadecanoyl-[acp] + NADP+ <=> trans-Hexadec-2-enoyl-[acp] + NADPH + H+ (R04970, EC 1.3.1.10, 1.3.1.104). Catalysed by enoyl-[acyl-carrier protein] reductase I: fabI; enoyl-[acyl-carrier protein] reductase III: fabL.

Reaction sequence 2:
Step 1: Palmitoyl-CoA => trans-Hexadec-2-enoyl-CoA. Palmitoyl-CoA + FAD <=> trans-Hexadec-2-enoyl-CoA + FADH2 (R01279, EC 1.3.99.-). Catalysed by acyl-CoA dehydrogenase: caiA_1 (NCTC11533_00228), fadE (NCTC11533_01666).
Step 2: trans-Hexadec-2-enoyl-CoA <=> (S)-3-Hydroxyhexadecanoyl-CoA. (S)-3-Hydroxyhexadecanoyl-CoA <=> trans-Hexadec-2-enoyl-CoA + H2O (R04738, EC 4.2.1.17). Catalysed by 3-hydroxyacyl-CoA dehydrogenase / enoyl-CoA hydratase / 3-hydroxybutyryl-CoA epimerase: yfcX (NCTC11533_01526).
Step 3: (S)-3-Hydroxyhexadecanoyl-CoA <=> 3-Oxopalmitoyl-CoA. (S)-3-Hydroxyhexadecanoyl-CoA + NAD+ <=> 3-Oxopalmitoyl-CoA + NADH + H+ (R04737, EC 1.1.1.35). Catalysed by 3-hydroxyacyl-CoA dehydrogenase / enoyl-CoA hydratase / 3-hydroxybutyryl-CoA epimerase: yfcX; 3-hydroxyacyl-CoA dehydrogenase: fadB (NCTC11533_01275).
Step 4: 3-Oxopalmitoyl-CoA <=> Tetradecanoyl-CoA + Acetyl-CoA. Tetradecanoyl-CoA + Acetyl-CoA <=> CoA + 3-Oxopalmitoyl-CoA (R03991, EC 2.3.1.16). Catalysed by acetyl-CoA acyltransferase: fadA (NCTC11533_01276).
Step 5: Tetradecanoyl-CoA => trans-Tetradec-2-enoyl-CoA. Tetradecanoyl-CoA + FAD <=> trans-Tetradec-2-enoyl-CoA + FADH2 (R03990, EC 1.3.99.-). Catalysed by acyl-CoA dehydrogenase: caiA_1, fadE.
Step 6: trans-Tetradec-2-enoyl-CoA <=> (S)-3-Hydroxytetradecanoyl-CoA. (S)-3-Hydroxytetradecanoyl-CoA <=> trans-Tetradec-2-enoyl-CoA + H2O (R04740, EC 4.2.1.17). Catalysed by 3-hydroxyacyl-CoA dehydrogenase / enoyl-CoA hydratase / 3-hydroxybutyryl-CoA epimerase: yfcX.
Step 7: (S)-3-Hydroxytetradecanoyl-CoA <=> 3-Oxotetradecanoyl-CoA. (S)-3-Hydroxytetradecanoyl-CoA + NAD+ <=> 3-Oxotetradecanoyl-CoA + NADH (R04739, EC 1.1.1.35). Catalysed by 3-hydroxyacyl-CoA dehydrogenase / enoyl-CoA hydratase / 3-hydroxybutyryl-CoA epimerase: yfcX; 3-hydroxyacyl-CoA dehydrogenase: fadB.
Step 8: 3-Oxotetradecanoyl-CoA <=> Lauroyl-CoA + Acetyl-CoA. Lauroyl-CoA + Acetyl-CoA <=> CoA + 3-Oxotetradecanoyl-CoA (R03858, EC 2.3.1.16). Catalysed by acetyl-CoA acyltransferase: fadA.
Step 9: Lauroyl-CoA => 2-trans-Dodecenoyl-CoA. Lauroyl-CoA + FAD <=> 2-trans-Dodecenoyl-CoA + FADH2 (R03857, EC 1.3.99.-). Catalysed by acyl-CoA dehydrogenase: caiA_1, fadE.
Step 10: 2-trans-Dodecenoyl-CoA <=> (S)-3-Hydroxydodecanoyl-CoA. (S)-3-Hydroxydodecanoyl-CoA <=> 2-trans-Dodecenoyl-CoA + H2O (R04170, EC 4.2.1.17). Catalysed by 3-hydroxyacyl-CoA dehydrogenase / enoyl-CoA hydratase / 3-hydroxybutyryl-CoA epimerase: yfcX.
Step 11: (S)-3-Hydroxydodecanoyl-CoA <=> 3-Oxododecanoyl-CoA. (S)-3-Hydroxydodecanoyl-CoA + NAD+ <=> 3-Oxododecanoyl-CoA + NADH + H+ (R04741, EC 1.1.1.35). Catalysed by 3-hydroxyacyl-CoA dehydrogenase / enoyl-CoA hydratase / 3-hydroxybutyryl-CoA epimerase: yfcX; 3-hydroxyacyl-CoA dehydrogenase: fadB.
Step 12: 3-Oxododecanoyl-CoA <=> Decanoyl-CoA + Acetyl-CoA. Decanoyl-CoA + Acetyl-CoA <=> CoA + 3-Oxododecanoyl-CoA (R04742, EC 2.3.1.16). Catalysed by acetyl-CoA acyltransferase: fadA.
Step 13: Decanoyl-CoA => trans-Dec-2-enoyl-CoA. Decanoyl-CoA + FAD <=> trans-Dec-2-enoyl-CoA + FADH2 (R04754, EC 1.3.99.-). Catalysed by acyl-CoA dehydrogenase: caiA_1, fadE.
Step 14: trans-Dec-2-enoyl-CoA <=> (S)-Hydroxydecanoyl-CoA. (S)-Hydroxydecanoyl-CoA <=> trans-Dec-2-enoyl-CoA + H2O (R04744, EC 4.2.1.17). Catalysed by 3-hydroxyacyl-CoA dehydrogenase / enoyl-CoA hydratase / 3-hydroxybutyryl-CoA epimerase: yfcX.
Step 15: (S)-Hydroxydecanoyl-CoA <=> 3-Oxodecanoyl-CoA. (S)-Hydroxydecanoyl-CoA + NAD+ <=> 3-Oxodecanoyl-CoA + NADH + H+ (R04743, EC 1.1.1.35). Catalysed by 3-hydroxyacyl-CoA dehydrogenase: fadB.
Step 16: 3-Oxodecanoyl-CoA <=> Octanoyl-CoA + Acetyl-CoA. Octanoyl-CoA + Acetyl-CoA <=> CoA + 3-Oxodecanoyl-CoA (R03778, EC 2.3.1.16). Catalysed by acetyl-CoA acyltransferase: fadA.
Step 17: Octanoyl-CoA => trans-Oct-2-enoyl-CoA. Octanoyl-CoA + FAD <=> trans-Oct-2-enoyl-CoA + FADH2 (R03777, EC 1.3.99.-). Catalysed by acyl-CoA dehydrogenase: caiA_1, fadE.
Step 18: trans-Oct-2-enoyl-CoA <=> (S)-3-Hydroxyoctanoyl-CoA. (S)-3-Hydroxyoctanoyl-CoA <=> trans-Oct-2-enoyl-CoA + H2O (R04746, EC 4.2.1.17). Catalysed by 3-hydroxyacyl-CoA dehydrogenase / enoyl-CoA hydratase / 3-hydroxybutyryl-CoA epimerase: yfcX.
Step 19: (S)-3-Hydroxyoctanoyl-CoA <=> 3-Oxooctanoyl-CoA. (S)-3-Hydroxyoctanoyl-CoA + NAD+ <=> 3-Oxooctanoyl-CoA + NADH + H+ (R04745, EC 1.1.1.35). Catalysed by 3-hydroxyacyl-CoA dehydrogenase / enoyl-CoA hydratase / 3-hydroxybutyryl-CoA epimerase: yfcX; 3-hydroxyacyl-CoA dehydrogenase: fadB.
Step 20: 3-Oxooctanoyl-CoA <=> Hexanoyl-CoA + Acetyl-CoA. Hexanoyl-CoA + Acetyl-CoA <=> CoA + 3-Oxooctanoyl-CoA (R04747, EC 2.3.1.16). Catalysed by acetyl-CoA acyltransferase: fadA.
Step 21: Hexanoyl-CoA => trans-Hex-2-enoyl-CoA. Hexanoyl-CoA + FAD <=> trans-Hex-2-enoyl-CoA + FADH2 (R04751, EC 1.3.99.-). Catalysed by acyl-CoA dehydrogenase: caiA_1, fadE.
Step 22: trans-Hex-2-enoyl-CoA <=> (S)-Hydroxyhexanoyl-CoA. (S)-Hydroxyhexanoyl-CoA <=> trans-Hex-2-enoyl-CoA + H2O (R04749, EC 4.2.1.17). Catalysed by 3-hydroxyacyl-CoA dehydrogenase / enoyl-CoA hydratase / 3-hydroxybutyryl-CoA epimerase: yfcX.
Step 23: (S)-Hydroxyhexanoyl-CoA <=> 3-Oxohexanoyl-CoA. (S)-Hydroxyhexanoyl-CoA + NAD+ <=> 3-Oxohexanoyl-CoA + NADH + H+ (R04748, EC 1.1.1.35). Catalysed by 3-hydroxyacyl-CoA dehydrogenase / enoyl-CoA hydratase / 3-hydroxybutyryl-CoA epimerase: yfcX; 3-hydroxyacyl-CoA dehydrogenase: fadB.
Step 24: 3-Oxohexanoyl-CoA <=> Butanoyl-CoA + Acetyl-CoA. Acetyl-CoA + Butanoyl-CoA <=> CoA + 3-Oxohexanoyl-CoA (R01177, EC 2.3.1.16, 2.3.1.9). Catalysed by acetyl-CoA C-acetyltransferase: paaJ (NCTC11533_00711), pcaF (NCTC11533_01527), fadI (NCTC11533_02135); acetyl-CoA acyltransferase: fadA.
Step 25: Butanoyl-CoA <=> Crotonoyl-CoA. Butanoyl-CoA + FAD <=> FADH2 + Crotonoyl-CoA (R01175, EC 1.3.99.-). Catalysed by acyl-CoA dehydrogenase: caiA_1, fadE.
Step 26: Crotonoyl-CoA <=> (S)-3-Hydroxybutanoyl-CoA. (S)-3-Hydroxybutanoyl-CoA <=> Crotonoyl-CoA + H2O (R03026, EC 4.2.1.17). Catalysed by 3-hydroxyacyl-CoA dehydrogenase / enoyl-CoA hydratase / 3-hydroxybutyryl-CoA epimerase: yfcX.
Step 27: (S)-3-Hydroxybutanoyl-CoA <=> Acetoacetyl-CoA. (S)-3-Hydroxybutanoyl-CoA + NAD+ <=> Acetoacetyl-CoA + NADH + H+ (R01975, EC 1.1.1.35). Catalysed by 3-hydroxyacyl-CoA dehydrogenase / enoyl-CoA hydratase / 3-hydroxybutyryl-CoA epimerase: yfcX; 3-hydroxyacyl-CoA dehydrogenase: fadB.
Step 28: Acetoacetyl-CoA <=> Acetyl-CoA. 2 Acetyl-CoA <=> CoA + Acetoacetyl-CoA (R00238, EC 2.3.1.16, 2.3.1.9). Catalysed by acetyl-CoA C-acetyltransferase: paaJ, pcaF, fadI; acetyl-CoA acyltransferase: fadA.

Reaction sequence 3 (genes listed for only part of it):
Step 1: Acetyl-CoA => Malonyl-CoA. ATP + Acetyl-CoA + HCO3- <=> ADP + Orthophosphate + Malonyl-CoA (R00742, EC 6.4.1.2). Catalysed by acetyl-CoA carboxylase, biotin carboxylase subunit: accC_1 (NCTC11533_00437); acetyl-CoA carboxylase carboxyl transferase subunit alpha: accA (NCTC11533_01905); acetyl-CoA carboxylase carboxyl transferase subunit beta: accD (NCTC11533_01558); acetyl-CoA carboxylase biotin carboxyl carrier protein: accB (NCTC11533_00438).
Step 2: Malonyl-CoA => Malonyl-[acyl-carrier protein]. Malonyl-CoA + Acyl-carrier protein <=> CoA + Malonyl-[acyl-carrier protein] (R01626, EC 2.3.1.39). Catalysed by [acyl-carrier-protein] S-malonyltransferase: fabD (NCTC11533_01325).
Step 3: From the substrate of step 1: Acetyl-CoA => Acetyl-[acyl-carrier protein]. Reaction R01624. No gene is listed for this step.
Step 4: Acetyl-[acyl-carrier protein] + Malonyl-[acyl-carrier protein] => Acetoacetyl-[acp]. Reaction R04355 (fabFn, fabB_1, fabFc, fabB_2), as in step 1 of reaction sequence 1.
* Alternative to steps 3-4: Acetyl-CoA + Malonyl-[acyl-carrier protein] => Acetoacetyl-[acp]. Acetyl-CoA + Malonyl-[acyl-carrier protein] <=> Acetoacetyl-[acp] + CoA + CO2 (R10707, EC 2.3.1.180). Catalysed by 3-oxoacyl-[acyl-carrier-protein] synthase III: fabH (NCTC11533_01324).

Further reactions:
* Hexadecanoic acid => Palmitoyl-CoA. ATP + Hexadecanoic acid + CoA <=> AMP + Palmitoyl-CoA + Diphosphate (R01280, EC 6.2.1.3). Catalysed by long-chain-fatty-acid---CoA ligase: fAA1 (NCTC11533_01031), fadD (NCTC11533_01491).
* Hexadecanoyl-[acp] => 3-Oxostearoyl-[acp]. Hexadecanoyl-[acp] + Malonyl-[acyl-carrier protein] <=> 3-Oxostearoyl-[acp] + Acyl-carrier protein + CO2 (R07762, EC 2.3.1.179, 2.3.1.41). Catalysed by 3-oxoacyl-[acyl-carrier-protein] synthase I: fabFn; 3-oxoacyl-[acyl-carrier-protein] synthase II: fabB_1, fabFc, fabB_2.
* 3-Oxostearoyl-[acp] => (3R)-3-Hydroxyoctadecanoyl-[acyl-carrier protein]. 3-Oxostearoyl-[acp] + NADPH + H+ <=> (3R)-3-Hydroxyoctadecanoyl-[acyl-carrier protein] + NADP+ (R07763, EC 1.1.1.100). Catalysed by 3-oxoacyl-[acyl-carrier protein] reductase: fabG_2.
* (3R)-3-Hydroxyoctadecanoyl-[acyl-carrier protein] => (2E)-Octadecenoyl-[acp]. (3R)-3-Hydroxyoctadecanoyl-[acyl-carrier protein] <=> (2E)-Octadecenoyl-[acp] + H2O (R07764, EC 2.3.1.-, 4.2.1.-). Catalysed by 3-hydroxyacyl-[acyl-carrier-protein] dehydratase: fabZ.
* (2E)-Octadecenoyl-[acp] => Octadecanoyl-[acyl-carrier protein]. (2E)-Octadecenoyl-[acp] + NADH + H+ <=> Octadecanoyl-[acyl-carrier protein] + NAD+ (R07765, EC 1.3.1.9). Catalysed by enoyl-[acyl-carrier protein] reductase I: fabI.
* Links Stearoyl-CoA and Oleoyl-CoA. Stearoyl-CoA + 2 Ferrocytochrome b5 + Oxygen + 2 H+ <=> Oleoyl-CoA + 2 Ferricytochrome b5 + 2 H2O (R02222, EC 1.14.19.1). Catalysed by stearoyl-CoA desaturase (Delta-9 desaturase): oLE1_1 (NCTC11533_00111), oLE1_2 (NCTC11533_02591).

The pathway described above: Fatty acid metabolism - Legionella jordanis
KEGG pathway ljr01212
Class: Pathway map

Modules complete in this genome:
* beta-Oxidation, acyl-CoA synthesis (M00086)
* Fatty acid biosynthesis, initiation (M00082)
* Fatty acid biosynthesis, elongation (M00083)
* beta-Oxidation (M00087)
